Cardiolipin Biosynthesis CL(10:0/10:0/a-13:0/i-19:0) (SMP0175608, PW177300)

Organism: Homo sapiens
Category: Metabolic

Description
Cardiolipin (CL) is an important component of the inner mitochondrial membrane where it constitutes about 20% of the total lipid composition. It is essential for the optimal function of numerous enzymes that are involved in mitochondrial energy metabolism (Wikipedia). Cardiolipin biosynthesis occurs mainly in the mitochondria, but there also exists an alternative synthesis route for CDP-diacylglycerol that takes place in the endoplasmic reticulum. This second route may supplement this pathway. All membrane-localized enzymes are coloured dark green in the image. First, dihydroxyacetone phosphate (or glycerone phosphate) from glycolysis is used by the cytosolic enzyme glycerol-3-phosphate dehydrogenase [NAD(+)] to synthesize sn-glycerol 3-phosphate. Second, the mitochondrial outer membrane enzyme glycerol-3-phosphate acyltransferase esterifies an acyl-group to the sn-1 position of sn-glycerol 3-phosphate to form 1-acyl-sn-glycerol 3-phosphate (lysophosphatidic acid or LPA). Third, the enzyme 1-acyl-sn-glycerol-3-phosphate acyltransferase converts LPA into phosphatidic acid (PA or 1,2-diacyl-sn-glycerol 3-phosphate) by esterifying an acyl-group to the sn-2 position of the glycerol backbone. PA is then transferred to the inner mitochondrial membrane to continue cardiolipin synthesis. Fourth, magnesium-dependent phosphatidate cytidylyltransferase catalyzes the conversion of PA into CDP-diacylglycerol. Fifth, CDP-diacylglycerol--glycerol-3-phosphate 3-phosphatidyltransferase synthesizes phosphatidylglycerophosphate (PGP). Sixth, phosphatidylglycerophosphatase and protein-tyrosine phosphatase dephosphorylates PGP to form phosphatidylglycerol (PG). Last, cardiolipin synthase catalyzes the synthesis of cardiolipin by transferring a phosphatidyl group from a second CDP-diacylglycerol to PG. It requires a divalent metal cation cofactor.

Reactions among these elements
1. Dihydroxyacetone phosphate + NADH => Glycerol 3-phosphate + NAD; catalysed by Glycerol-3-phosphate dehydrogenase [NAD(+)], cytoplasmic (GPD1)
2. Decanoyl-CoA + Glycerol 3-phosphate => Coenzyme A + LysoPA(10:0/0:0); catalysed by Glycerol-3-phosphate acyltransferase (GPAM), glycerol-3-phosphate acyltransferase
3. LysoPA(10:0/0:0) + Decanoyl-CoA => Coenzyme A + PA(10:0/10:0); catalysed by 1-Acyl-sn-glycerol-3-phosphate acyltransferase epsilon

Proteins
Glycerol-3-phosphate dehydrogenase [NAD(+)], cytoplasmic (GPD1, P21695); 1-Acyl-sn-glycerol-3-phosphate acyltransferase epsilon (AGPAT5, Q9NUQ2); Phosphatidate cytidylyltransferase 2 (CDS2, O95674); CDP-diacylglycerol--glycerol-3-phosphate 3-phosphatidyltransferase, mitochondrial (PGS1, Q32NB8); Phosphatidylglycerophosphatase and protein-tyrosine phosphatase 1 (PTPMT1, Q8WUK0); Cardiolipin synthase (CRLS1, Q9UJA2); Glycerol-3-phosphate acyltransferase

Genes in the diagram
GPAM

Metabolites
CDP-DG(10:0/10:0); CDP-DG(a-13:0/i-19:0); Coenzyme A; Cytidine monophosphate; Cytidine triphosphate; Decanoyl-CoA; Dihydroxyacetone phosphate; Glycerol 3-phosphate; Hydrogen Ion; LysoPA(10:0/0:0); NAD; NADH; PA(10:0/10:0); PG(16:0/16:0); PGP(10:0/10:0); Phosphate; Pyrophosphate; Water

References
PMID 16678169, PMID 21173190, PMID 22409430, PMID 16460752, PMID 24549054, PMID 7772607, PMID 14702039, PMID 17974005